Naphthalene degradation in Lactiplantibacillus plantarum
Subsystem of Lactobacillus plantarum strain PC520 (Tjmoutinho/Lactobacillus), a genome-scale metabolic model of Lactiplantibacillus plantarum. It holds 7 reactions and 6 genes.
The model file names no subsystems; reactions are grouped by the subsystem or pathway that their identifiers have in BiGG, VMH, KEGG or MetaCyc, so a group may be only a fragment of its pathway.

- H2O + NAD + 3-Methylsalicylaldehyde <=> NADH + 2 H+ + 3-Methylsalicylate in the cytosol. rxn04723 (EC 1.2.1.-), encoded by 1590_._289_._peg_._661.
- NAD + (2-Naphthyl)methanol <=> NADH + H+ + 2-Naphthaldehyde in the cytosol. (2-naphthyl)methanol:NAD+ oxidoreductase (EC 1.1.1.1), encoded by 1590_._289_._peg_._2461 or 1590_._289_._peg_._508 or 1590_._289_._peg_._808 or 1590_._289_._peg_._907 or 1590_._289_._peg_._979.
- H2O + NAD + 2-Naphthaldehyde <=> NADH + 2 H+ + 2-Naphthoic acid in the cytosol. rxn04737 (EC 1.2.1.-), encoded by 1590_._289_._peg_._661.
- H2O + NAD + Salicylaldehyde <=> NADH + 2 H+ + SALC in the cytosol. salicylaldehyde:NAD+ oxidoreductase (EC 1.2.1.-, 1.2.1.65), encoded by 1590_._289_._peg_._661.
- NAD + 1-Naphthalenemethanol <=> NADH + H+ + 1-Naphthaldehyde in the cytosol. 1-hydroxymethylnaphthalene:NAD+ oxidoreductase (EC 1.1.1.1), encoded by 1590_._289_._peg_._2461 or 1590_._289_._peg_._508 or 1590_._289_._peg_._808 or 1590_._289_._peg_._907 or 1590_._289_._peg_._979.
- H2O + NAD + 1-Naphthaldehyde <=> NADH + 2 H+ + 1-Naphthoic acid in the cytosol. rxn04727 (EC 1.2.1.-), encoded by 1590_._289_._peg_._661.
- H2O + NAD + 4-Hydroxymethylsalicylaldehyde <=> NADH + 2 H+ + 4-Hydroxymethylsalicylate in the cytosol. rxn04744 (EC 1.2.1.-), encoded by 1590_._289_._peg_._661.